AGORA2 Helicobacter pylori NQ1707: Xenobiotics metabolism
Organism: Helicobacter pylori NQ1707
18 reactions and 9 genes.
Reactions are grouped by the subsystem they have in other AGORA2 strains.

1. alcophosphamide:NAD+ oxidoreductase (APOR)
   Aldophosphamide + proton + Nicotinamide adenine dinucleotide - reduced <=> Alcophosphamide + Nicotinamide adenine dinucleotide  (cytoplasm)
   Genes: HPNQ1707_RS07710

2. 2-carboxybenzaldehyde dehydrogenase (CBZALDDH)
   Water + Nicotinamide adenine dinucleotide + o-Formylbenzoic acid <=> 2 proton + Nicotinamide adenine dinucleotide - reduced + Phthalate  (cytoplasm)
   Genes: HPNQ1707_RS07380 or WP_000860948.1

3. cis-3-Chloro-2-propene-1-ol:NAD+ oxidoreductase (CLPOR)
   cis-3-Chloro-2-propene-1-ol + Nicotinamide adenine dinucleotide <=> cis-3-Chloroallyl aldehyde + proton + Nicotinamide adenine dinucleotide - reduced  (cytoplasm)
   Genes: HPNQ1707_RS07710

4. 5-deoxy-5-fluorocytidine aminohydrolase (DOFCAH)
   5-Deoxy-5-fluorocytidine + Water + proton <=> 5-Deoxy-5-fluorouridine + Ammonium  (cytoplasm)
   Genes: HPNQ1707_RS04085

5. formaldehyde:NAD+ oxidoreductase (mycothiol-formylating) (FALDOR)
   formaldehyde + Mycothiol + Nicotinamide adenine dinucleotide <=> proton + Nicotinamide adenine dinucleotide - reduced + S-Formylmycothiol  (cytoplasm)
   Genes: WP_000860948.1 or HPNQ1707_RS07380

6. ATP:guanidinoethyyl-methyl-phosphate phosphotransferase (GEMPPT)
   ATP + Guanidinoethyl methyl phosphate <=> ADP + proton + N-Phosphoguanidinoethyl methyl phosphate  (cytoplasm)
   Genes: HPNQ1707_RS00750

7. Trichloroethanol:NAD+ Oxidoreductase (HMR_7038), EC 1.1.1.1
   Chloral Hydrate + proton + Nicotinamide adenine dinucleotide - reduced => Trichloroethanol + Water + Nicotinamide adenine dinucleotide  (cytoplasm)
   Genes: HPNQ1707_RS07710

8. 4-Hydroxymethylsalicylaldehyde: NAD+ Oxidoreductase (HMSALDOR)
   2-Hydroxy-4-hydroxymethyl-benzaldehyde + Water + Nicotinamide adenine dinucleotide <=> 4-Hydroxymethylsalicylate + 2 proton + Nicotinamide adenine dinucleotide - reduced  (cytoplasm)
   Genes: HPNQ1707_RS07380 or WP_000860948.1

9. 1-Hydroxy-2-naphthaldehyde: NAD+ Oxidoreductase (HNALDOR)
   1-Hydroxy-2-naphthaldehyde + Water + Nicotinamide adenine dinucleotide <=> 1-Hydroxy-2-naphthoate + 2 proton + Nicotinamide adenine dinucleotide - reduced  (cytoplasm)
   Genes: HPNQ1707_RS07380 or WP_000860948.1

10. 4-hydroxy-5-phenyltetrahydro-1,3-oxazin-2-one:NAD+ oxidoreductase (HPTHOOR)
   4-Hydroxy-5-phenyltetrahydro-1,3-oxazin-2-one + Nicotinamide adenine dinucleotide <=> 5-Phenyl-1,3-oxazinane-2,4-dione + proton + Nicotinamide adenine dinucleotide - reduced  (cytoplasm)
   Genes: HPNQ1707_RS07710

11. ATP:5-methyldeoxycytidine-5-phosphate phosphotransferase (MDOCPPT)
   ATP + Deoxy-5-methylcytidylate <=> 5-Methyldeoxycytidine diphosphate + ADP  (cytoplasm)
   Genes: WP_001148056.1

12. 3-Methylsalicylaldehyde: NAD+ Oxidoreductase (MSALDOR)
   Water + 2-Hydroxy-3-methylbenzaldehyde + Nicotinamide adenine dinucleotide <=> 3-Methylsalicylate + 2 proton + Nicotinamide adenine dinucleotide - reduced  (cytoplasm)
   Genes: WP_000860948.1 or HPNQ1707_RS07380

13. 1-Naphthaldehyde: NAD+ Oxidoreductase (NPTHALDOR)
   1-Naphthaldehyde + Water + Nicotinamide adenine dinucleotide <=> alpha-Naphthoic acid + 2 proton + Nicotinamide adenine dinucleotide - reduced  (cytoplasm)
   Genes: WP_000860948.1 or HPNQ1707_RS07380

14. 2-Naphthaldehyde: NAD+ Oxidoreductase (NPTHLTOR)
   2-Naphthaldehyde + Water + Nicotinamide adenine dinucleotide <=> beta-Naphthoic acid + 2 proton + Nicotinamide adenine dinucleotide - reduced  (cytoplasm)
   Genes: HPNQ1707_RS07380 or WP_000860948.1

15. 2-phenyl-1,3-propanediol monocarbamate:NAD+ oxidoreductase (PPDMCOR)
   2-Phenyl-1,3-propanediol monocarbamate + Nicotinamide adenine dinucleotide <=> 3-Carbamoyl-2-phenylpropionaldehyde + proton + Nicotinamide adenine dinucleotide - reduced  (cytoplasm)
   Genes: HPNQ1707_RS07710

16. trans-3-Chloro-2-propene-1-ol:NAD+ oxidoreductase (TCLPOR)
   Nicotinamide adenine dinucleotide + trans-3-Chloro-2-propene-1-ol <=> proton + Nicotinamide adenine dinucleotide - reduced + trans-3-Chloroallyl aldehyde  (cytoplasm)
   Genes: HPNQ1707_RS07710

17. 6-thioinosine 5-monophosphate:NAD+ oxidoreductase (TIMNPOR)
   6-Thioinosine 5-monophosphate + Water + Nicotinamide adenine dinucleotide <=> 6-Thioxanthine 5-monophosphate + proton + Nicotinamide adenine dinucleotide - reduced  (cytoplasm)
   Genes: WP_001221704.1

18. ATP:viomycin O-phosphotransferase (VMCNPT)
   ATP + Viomycin <=> ADP + proton + O-Phosphoviomycin  (cytoplasm)
   Genes: WP_001279190.1 or HPNQ1707_RS04730

Genes: HPNQ1707_RS07710, HPNQ1707_RS07380, WP_000860948.1, HPNQ1707_RS04085, HPNQ1707_RS00750, WP_001148056.1, WP_001221704.1, WP_001279190.1, HPNQ1707_RS04730